182082.4 (emmamglass/PATHGENN): Exchange and demand reactions
Organism: Chlamydia pneumoniae TW-183
44 reactions.

Boundary reactions, extracellular, both ways: HYXN; L-Methionine; Phosphate; K+; L-Valine; PAN; L-Glutamate; L-Cysteine; L-Serine; Fe2+; L-Arginine; Co2+; Mn2+; L-Alanine; Na+; L-Leucine; Folate; L-Proline; BIOT; L-Tryptophan; Ca2+; L-Tyrosine; L-Threonine; Riboflavin; Pyridoxol; L-Lysine; L-Isoleucine; Nicotinamide; Mg; Cl-; L-Histidine; Thyminose; L-Asparagine; L-Aspartate; L-Glutamine; Glycine; L-Phenylalanine; D-Glucose.
Boundary reactions, cytosol, both ways: Sulfate; Oxaloacetate; Formate; Nitrate; Acetate.
Boundary reactions, cytosol, leaves the system: Biomass.